A KEGG organism pathway
Organism: Brachyspira pilosicoli P43/6/78 (Prokaryotes > Bacteria > Spirochaetota > Brachyspira)
Projected from a reference pathway through KEGG orthologs, so not all of it need apply to this organism.
Only part of this genome's gene assignments is listed here.

## Reactions
* L-Alanine <=> D-Alanine (R00401, EC 5.1.1.1). Catalysed by alanine racemase: BPP43_08740.
* D-Alanine => D-Alanyl-D-alanine. ATP + 2 D-Alanine <=> ADP + Orthophosphate + D-Alanyl-D-alanine (R01150, EC 6.3.2.4). Catalysed by D-alanine-D-alanine ligase: BPP43_08920.
* D-Glutamate => UDP-N-acetylmuramoyl-L-alanyl-D-glutamate. ATP + UDP-N-acetylmuramoyl-L-alanine + D-Glutamate <=> ADP + Orthophosphate + UDP-N-acetylmuramoyl-L-alanyl-D-glutamate (R02783, EC 6.3.2.9). Catalysed by UDP-N-acetylmuramoylalanine--D-glutamate ligase: BPP43_03085.
* L-Glutamate <=> D-Glutamate (R00260, EC 5.1.1.3). Catalysed by glutamate racemase: BPP43_02855.
* LL-2,6-Diaminoheptanedioate <=> meso-2,6-Diaminoheptanedioate (R02735, EC 5.1.1.7). Catalysed by diaminopimelate epimerase: BPP43_01975.
* meso-2,6-Diaminoheptanedioate => L-Lysine. meso-2,6-Diaminoheptanedioate <=> L-Lysine + CO2 (R00451, EC 4.1.1.20). Catalysed by diaminopimelate decarboxylase: BPP43_02355.

Name of this pathway: D-Amino acid metabolism - Brachyspira pilosicoli P43/6/78
KEGG pathway bpip00470
Class: Metabolism > Metabolism of other amino acids
